Lactobacillus reuteri strain LR0 (Tjmoutinho/Lactobacillus): Pantothenate and CoA biosynthesis
Organism: Limosilactobacillus reuteri
11 reactions and 7 genes.
The model file names no subsystems; reactions are grouped by the subsystem or pathway that their identifiers have in BiGG, VMH, KEGG or MetaCyc, so a group may be only a fragment of its pathway.

1. ATP:pantothenate 4'-phosphotransferase, EC 2.7.1.33
   ATP + PAN <=> ADP + H+ + 4-phosphopantothenate  (cytosol)
   Genes: 1598_._311_._peg_._1696 or 1598_._311_._peg_._1696

2. (R)-4'-Phosphopantothenate:L-cysteine ligase, EC 6.3.2.5
   CTP + L-Cysteine + 4-phosphopantothenate => PPi + CMP + 2 H+ + (R)-4'-Phosphopantothenoyl-L-cysteine  (cytosol)
   Genes: 1598_._311_._peg_._1358

3. ATP:pantothenate 4'-phosphotransferase, EC 2.7.1.33
   ATP + N-Pantothenoylcysteine <=> ADP + H+ + (R)-4'-Phosphopantothenoyl-L-cysteine  (cytosol)
   Genes: 1598_._311_._peg_._1696

4. N-[(R)-4'-Phosphopantothenoyl]-L-cysteine carboxy-lyase, EC 4.1.1.36
   H+ + (R)-4'-Phosphopantothenoyl-L-cysteine => CO2 + Phosphopantetheine  (cytosol)
   Genes: 1598_._311_._peg_._1358 and 1598_._311_._peg_._1358

5. ATP:pantetheine-4'-phosphate adenylyltransferase, EC 2.7.7.3
   ATP + Phosphopantetheine <=> PPi + Dephospho-CoA  (cytosol)
   Genes: 1598_._311_._peg_._2096

6. ATP:dephospho-CoA 3'-phosphotransferase, EC 2.7.1.24
   ATP + Dephospho-CoA => ADP + CoA + H+  (cytosol)
   Genes: 1598_._311_._peg_._437

7. ATP:pantothenate 4'-phosphotransferase, EC 2.7.1.33, 2.7.1.34
   ATP + Pantetheine <=> ADP + H+ + Phosphopantetheine  (cytosol)
   Genes: 1598_._311_._peg_._1696

8. (R)-4'-Phosphopantothenate:L-cysteine ligase, EC 6.3.2.5, 6.3.2.51
   ATP + L-Cysteine + 4-phosphopantothenate => PPi + AMP + 2 H+ + (R)-4'-Phosphopantothenoyl-L-cysteine  (cytosol)
   Genes: 1598_._311_._peg_._1358

9. (R)-Pantoate:NADP+ 2-oxidoreductase, EC 1.1.1.169
   NADP + Pantoate <=> NADPH + H+ + 2-Dehydropantoate  (cytosol)
   Genes: (1598_._311_._peg_._1726 or 1598_._311_._peg_._336) or (1598_._311_._peg_._1726 or 1598_._311_._peg_._336)

10. 5,10-Methylenetetrahydrofolate:3-methyl-2-oxobutanoate hydroxymethyltransferase, EC 2.1.2.11
   H2O + 3-Methyl-2-oxobutanoate + 5-10-Methylenetetrahydrofolate <=> Tetrahydrofolate + 2-Dehydropantoate  (cytosol)
   Genes: 1598_._311_._peg_._1479

11. CoA:apo-[acyl-carrier-protein] pantetheinephosphotransferase, EC 2.7.8.-, 2.7.8.7
   CoA + apo-ACP => Adenosine 3-5-bisphosphate + ACP  (cytosol)